Thiamine metabolism in Lactobacillus delbrueckii subsp. bulgaricus
Subsystem of Lactobacillus delbrueckii subsp. bulgaricus strain Vib27 (Tjmoutinho/Lactobacillus), a genome-scale metabolic model of Lactobacillus delbrueckii subsp. bulgaricus. It holds 4 reactions and 7 genes.
The model file names no subsystems; reactions are grouped by the subsystem or pathway that their identifiers have in BiGG, VMH, KEGG or MetaCyc, so a group may be only a fragment of its pathway.

- ATP + Thiamin ⇌ AMP + TPP + H+ in the cytosol. ATP:thiamine diphosphotransferase (EC 2.7.6.2), encoded by 1585_._10_._peg_._1138.
- ATP + H+ + Thiamine phosphate ⇌ ADP + TPP in the cytosol. ATP:thiamin-phosphate phosphotransferase (EC 2.7.4.16), encoded by 1585_._10_._peg_._1867.
- H2O + Thiamin → H+ + Toxopyrimidine + 4-Methyl-5--2-hydroxyethyl-thiazole in the cytosol. Thiamin hydrolase (EC 3.5.99.2), encoded by 1585_._10_._peg_._1970.
- Pyruvate + H+ + Glyceraldehyde3-phosphate → CO2 + 1-deoxy-D-xylulose5-phosphate in the cytosol. 1-Deoxy-D-xylulose-5-phosphate pyruvate-lyase (carboxylating) (EC 2.2.1.7), encoded by 1585_._10_._peg_._1766 or 1585_._10_._peg_._1767 or 1585_._10_._peg_._1768 or 1585_._10_._peg_._1769.

Genes: 1585_._10_._peg_._1138, 1585_._10_._peg_._1970, 1585_._10_._peg_._1766, 1585_._10_._peg_._1767, 1585_._10_._peg_._1768, 1585_._10_._peg_._1769, 1585_._10_._peg_._1867